# Cardiolipin Biosynthesis CL(i-13:0/i-17:0/i-20:0/i-14:0) (SMP0058768, PW059695)

Organism: Homo sapiens
Category: Disease

## Summary
Cardiolipin (CL) is an important component of the inner mitochondrial membrane where it constitutes about 20% of the total lipid composition. It is essential for the optimal function of numerous enzymes that are involved in mitochondrial energy metabolism. (Wikipedia) Cardiolipin biosynthesis occurs mainly in the mitochondria, but there also exists an alternative synthesis route for CDP-diacylglycerol that takes place in the endoplasmic reticulum. This second route may supplement this pathway. All membrane-localized enzymes are coloured dark green in the image. First, dihydroxyacetone phosphate (or glycerone phosphate) from glycolysis is used by the cytosolic enzyme glycerol-3-phosphate dehydrogenase [NAD(+)] to synthesize sn-glycerol 3-phosphate. Second, the mitochondrial outer membrane enzyme glycerol-3-phosphate acyltransferase esterifies an acyl-group to the sn-1 position of sn-glycerol 3-phosphate to form 1-acyl-sn-glycerol 3-phosphate (lysophosphatidic acid or LPA). Third, the enzyme 1-acyl-sn-glycerol-3-phosphate acyltransferase converts LPA into phosphatidic acid (PA or 1,2-diacyl-sn-glycerol 3-phosphate) by esterifying an acyl-group to the sn-2 position of the glycerol backbone. PA is then transferred to the inner mitochondrial membrane to continue cardiolipin synthesis. Fourth, magnesium-dependent phosphatidate cytidylyltransferase catalyzes the conversion of PA into CDP-diacylglycerol. Fifth, CDP-diacylglycerol--glycerol-3-phosphate 3-phosphatidyltransferase synthesizes phosphatidylglycerophosphate (PGP). Sixth, phosphatidylglycerophosphatase and protein-tyrosine phosphatase dephosphorylates PGP to form phosphatidylglycerol (PG). Last, cardiolipin synthase catalyzes the synthesis of cardiolipin by transferring a phosphatidyl group from a second CDP-diacylglycerol to PG. It requires a divalent metal cation cofactor. Newly synthesized cardiolipins undergo remodeling, a process carried out by the enzyme tafazzin. A mutated tafazzin gene disrupts this post-synthetic remodeling and causes Barth syndrome (BTHS), an X-linked human disease (PMID: 16973164). BTHS patients seem to lack acyl specificity and consequently, many potential cardiolipin species can exist (PMID: 16226238).

## Proteins
Phosphatidate cytidylyltransferase 2 (CDS2, O95674); Cardiolipin synthase (CRLS1, Q9UJA2); CDP-diacylglycerol--glycerol-3-phosphate 3-phosphatidyltransferase, mitochondrial (PGS1, Q32NB8); Glycerol-3-phosphate acyltransferase 1, mitochondrial (GPAM, Q9HCL2); Glycerol-3-phosphate dehydrogenase [NAD(+)], cytoplasmic (GPD1, P21695); Phosphatidylglycerophosphatase and protein-tyrosine phosphatase 1 (PTPMT1, Q8WUK0); 1-acyl-sn-glycerol-3-phosphate acyltransferase epsilon (AGPAT5, Q9NUQ2)

## Metabolites
CDP-DG(i-13:0/i-17:0); CDP-DG(i-20:0/i-14:0); CL(i-13:0/i-17:0/i-20:0/i-14:0); Coenzyme A; Cytidine monophosphate; Cytidine triphosphate; Dihydroxyacetone phosphate; Glycerol 3-phosphate; Hydrogen Ion; Isoheptadecanoyl-CoA; Isotridecanoyl-CoA; LPA(i-13:0/0:0); NAD; NADH; PA(i-13:0/i-17:0); PG(i-13:0/i-17:0); PGP(i-13:0/i-17:0); Phosphate; Pyrophosphate; Water

## Reactions
1. NADH + Dihydroxyacetone phosphate + Hydrogen Ion => NAD + Glycerol 3-phosphate; enzyme: Glycerol-3-phosphate dehydrogenase [NAD(+)], cytoplasmic (GPD1)
2. Isotridecanoyl-CoA + Glycerol 3-phosphate => Coenzyme A + LPA(i-13:0/0:0); enzyme: Glycerol-3-phosphate acyltransferase 1, mitochondrial (GPAM)
3. LPA(i-13:0/0:0) + Isoheptadecanoyl-CoA => Coenzyme A + PA(i-13:0/i-17:0); enzyme: 1-acyl-sn-glycerol-3-phosphate acyltransferase epsilon (AGPAT5)
4. Cytidine triphosphate + PA(i-13:0/i-17:0) => CDP-DG(i-13:0/i-17:0) + Pyrophosphate; enzyme: Phosphatidate cytidylyltransferase 2 (CDS2); EC 2.7.7.41
5. CDP-DG(i-13:0/i-17:0) + Glycerol 3-phosphate => Cytidine monophosphate + PGP(i-13:0/i-17:0); enzyme: CDP-diacylglycerol--glycerol-3-phosphate 3-phosphatidyltransferase, mitochondrial (PGS1); EC 2.7.8.5
6. Water + PGP(i-13:0/i-17:0) => PG(i-13:0/i-17:0) + Phosphate; enzyme: Phosphatidylglycerophosphatase and protein-tyrosine phosphatase 1 (PTPMT1)
7. PG(i-13:0/i-17:0) + CDP-DG(i-20:0/i-14:0) => CL(i-13:0/i-17:0/i-20:0/i-14:0) + Cytidine monophosphate; enzyme: Cardiolipin synthase (CRLS1)

## Linked pathways
Glycolysis via Dihydroxyacetone phosphate

## References
PMID 16678169, PMID 21173190, PMID 22409430, PMID 18238778, PMID 16460752, PMID 24549054, PMID 7772607, PMID 14702039, PMID 17974005